A KEGG organism pathway
Organism: Microbacterium paraoxydans (Prokaryotes > Bacteria > Actinomycetota > Microbacterium)
Derived from the reference map by orthology, which does not show that the pathway is active here.

Reaction sequence 1 (genes listed for only part of it)
Step 1: 3,4-Dihydroxyphenylacetate => 2-Hydroxy-5-carboxymethylmuconate semialdehyde. Reaction R03303. No gene is listed for this step.
Step 2: 2-Hydroxy-5-carboxymethylmuconate semialdehyde => 5-Carboxymethyl-2-hydroxymuconate. 2-Hydroxy-5-carboxymethylmuconate semialdehyde + NAD+ + H2O <=> 5-Carboxymethyl-2-hydroxymuconate + NADH + H+ (R04418, EC 1.2.1.60). Catalysed by 5-carboxymethyl-2-hydroxymuconic-semialdehyde dehydrogenase: hpaE (IZR02_04480).
Step 3: 5-Carboxymethyl-2-hydroxymuconate => 5-Carboxy-2-oxohept-3-enedioate. Reaction R04379. No gene is listed for this step.
Step 4: 5-Carboxy-2-oxohept-3-enedioate => 2-Hydroxyhepta-2,4-dienedioate. 5-Carboxy-2-oxohept-3-enedioate <=> 2-Hydroxyhepta-2,4-dienedioate + CO2 (R04380, EC 4.1.1.68). Catalysed by 5-oxopent-3-ene-1,2,5-tricarboxylate decarboxylase / 2-hydroxyhepta-2,4-diene-1,7-dioate isomerase: IZR02_04490.
Step 5: 2-Hydroxyhepta-2,4-dienedioate => 2-Oxohept-3-enedioate. 2-Oxohept-3-enedioate <=> 2-Hydroxyhepta-2,4-dienedioate (R04134, EC 5.3.3.-). Catalysed by 5-oxopent-3-ene-1,2,5-tricarboxylate decarboxylase / 2-hydroxyhepta-2,4-diene-1,7-dioate isomerase: IZR02_04490.

Further reactions
trans-Cinnamate => cis-3-(3-Carboxyethenyl)-3,5-cyclohexadiene-1,2-diol. trans-Cinnamate + Oxygen + NADH + H+ <=> cis-3-(3-Carboxyethenyl)-3,5-cyclohexadiene-1,2-diol + NAD+ (R06783, EC 1.14.12.19). Catalysed by 3-phenylpropionate/trans-cinnamate dioxygenase ferredoxin reductase component: IZR02_17515; 3-phenylpropionate/trans-cinnamate dioxygenase ferredoxin component: IZR02_09280.
4-Hydroxybenzoate => 3,4-Dihydroxybenzoate. 4-Hydroxybenzoate + Oxygen + NADPH + H+ <=> 3,4-Dihydroxybenzoate + NADP+ + H2O (R01298, EC 1.14.13.2). Catalysed by p-hydroxybenzoate 3-monooxygenase: IZR02_17775.
Phenylpropanoate => cis-3-(Carboxy-ethyl)-3,5-cyclo-hexadiene-1,2-diol. Phenylpropanoate + Oxygen + NADH + H+ <=> cis-3-(Carboxy-ethyl)-3,5-cyclo-hexadiene-1,2-diol + NAD+ (R06782, EC 1.14.12.19). Catalysed by 3-phenylpropionate/trans-cinnamate dioxygenase ferredoxin reductase component: IZR02_17515; 3-phenylpropionate/trans-cinnamate dioxygenase ferredoxin component: IZR02_09280.
1-Hydroxymethylnaphthalene => 1-Naphthaldehyde. 1-Hydroxymethylnaphthalene + NAD+ <=> 1-Naphthaldehyde + NADH + H+ (R06917, EC 1.1.1.1). Catalysed by S-(hydroxymethyl)glutathione dehydrogenase / alcohol dehydrogenase: IZR02_09360; alcohol dehydrogenase, propanol-preferring: IZR02_03105.
(2-Naphthyl)methanol => 2-Naphthaldehyde. (2-Naphthyl)methanol + NAD+ <=> 2-Naphthaldehyde + NADH + H+ (R06927, EC 1.1.1.1). Catalysed by S-(hydroxymethyl)glutathione dehydrogenase / alcohol dehydrogenase: IZR02_09360; alcohol dehydrogenase, propanol-preferring: IZR02_03105.

This pathway is Degradation of aromatic compounds - Microbacterium paraoxydans.
KEGG pathway mpao01220
Class: Pathway map

Microorganisms are known to be capable of degrading diverse chemical substances including man-made chemicals in the environment that are mostly aromatic compounds. This diagram illustrates combination patterns of reaction modules for biodegradation of aromatic compounds, consisting of three main types of ring dihydroxylation modules, followed by meta- or ortho-cleavage modules, together with an optional preprocessing module for converting methyl group to carboxyl group on the aromatic ring.
